AGORA2 Bacillus cereus BAG5O 1: Benzoate degradation
Organism: Bacillus cereus BAG5O 1
3 reactions and 3 genes.

1. 4-oxalocrotonate tautomerase (2HMCOXT), EC 5.3.2.6
   2-Hydroxymuconate ⇌ 4-Oxalocrotonate  (cytosol)
   Genes: IEC_RS22600

2. 1,2-dihydrodihydroxybenzoate dehydrogenase (BZDIOLDH), EC 1.3.1.25
   cis-1,2-dihydroxycyclohexa-3,5-diene-1-carboxylate + NAD+ → Catechol + CO2 + H+ + NADH  (cytosol)
   Genes: WP_000991101.1

3. 4-carboxymuconolactone decarboxylase (CMLDC), EC 4.1.1.44
   2-Carboxy-2,5-dihydro-5-oxofuran-2-acetate + H+ → 5-Oxo-4,5-dihydrofuran-2-acetate + CO2  (cytosol)
   Genes: WP_000536706.1